One subsystem of Lactobacillus agilis strain UMNLA4 (Tjmoutinho/Lactobacillus), a genome-scale metabolic model of Ligilactobacillus agilis: 7 reactions and 9 genes.
The model file names no subsystems; reactions are grouped by the subsystem or pathway that their identifiers have in BiGG, VMH, KEGG or MetaCyc, so a group may be only a fragment of its pathway.

1. dTTP:alpha-D-glucose-1-phosphate thymidylyltransferase, EC 2.7.7.24
   Glucose-1-phosphate + TTP ⇌ PPi + dTDPglucose  (cytosol)
   Genes: 1601_._18_._peg_._1756

2. dTDPglucose 4,6-hydro-lyase, EC 4.2.1.46
   dTDPglucose → H2O + dTDP-4-oxo-6-deoxy-D-glucose  (cytosol)
   Genes: 1601_._18_._peg_._1754 or 1601_._18_._peg_._2234

3. dTDP-4-dehydro-6-deoxy-D-glucose 3,5-epimerase, EC 5.1.3.13
   dTDP-4-oxo-6-deoxy-D-glucose ⇌ dTDP-4-oxo-L-rhamnose  (cytosol)
   Genes: 1601_._18_._peg_._1755

4. dTDP-6-deoxy-L-mannose:NADP+ 4-oxidoreductase, EC 1.1.1.133
   NADP + dTDP-rhamnose ⇌ NADPH + H+ + dTDP-4-oxo-L-rhamnose  (cytosol)
   Genes: 1601_._18_._peg_._1753 or 1601_._18_._peg_._1753

5. 1D-myo-Inositol 3-phosphate phosphohydrolase, EC 3.1.3.25
   H2O + Inositol 3-phosphate → Phosphate + L-Inositol  (cytosol)
   Genes: 1601_._18_._peg_._1214

6. ATP:streptomycin 6-phosphotransferase, EC 2.7.1.72
   ATP + Streptomycin ⇌ ADP + Streptomycin 6-phosphate  (cytosol)
   Genes: 1601_._18_._peg_._172 or 1601_._18_._peg_._915

7. ATP:D-glucose 6-phosphotransferase, EC 2.7.1.1, 2.7.1.2
   ATP + D-Glucose ⇌ ADP + H+ + D-glucose-6-phosphate  (cytosol)
   Genes: 1601_._18_._peg_._532

Subsystem: Streptomycin biosynthesis